One subsystem of AGORA 1.03 Listeria grayi DSM 20601, a genome-scale metabolic model of Listeria grayi DSM 20601: 4 reactions and 6 genes.

reaction | equation | compartment | EC | gene rule | PMID
Alanyl Aminopeptidase (Cys-Gly) | L-cysteinylglycine + H2O → L-cysteine + Glycine | cytosol | 3.4.11.1, 3.4.11.2, 3.4.11.23 | 525367.9.peg.1382 or 525367.9.peg.2056 or 525367.9.peg.2412 or 525367.9.peg.549 | -
Gamma-Glutamylcysteine Synthetase | ATP + L-cysteine + L-glutamate(1-) → ADP + gamma-L-Glutamyl-L-cysteine + H+ + phosphate | cytosol | 6.3.2.2 | 525367.9.peg.1917 | -
Glutathione Synthetase | ATP + gamma-L-Glutamyl-L-cysteine + Glycine → ADP + Reduced glutathione + H+ + phosphate | cytosol | 6.3.2.3 | 525367.9.peg.1917 | -
glutathione disulfide reductase | 2 Reduced glutathione + NADP+ ⇌ Oxidized glutathione + H+ + NADPH | cytosol | - | 525367.9.peg.932 | -

Genes: 525367.9.peg.1382, 525367.9.peg.2056, 525367.9.peg.2412, 525367.9.peg.549, 525367.9.peg.1917, 525367.9.peg.932

Subsystem: Glutathione metabolism